One subsystem of AGORA2 Bacteroides caccae CL03T12C61, a genome-scale metabolic model of Bacteroides caccae CL03T12C61, version 2.01: 12 reactions and 15 genes.

- N6-(1,2-Dicarboxyethyl)-AMP ⇌ AMP + Fumarate in the cytosol. adenylsuccinate lyase (EC 4.3.2.2), encoded by (HMPREF1061_RS21580 or purB) or (HMPREF1061_RS21580 or purB).
- (S)-2-[5-Amino-1-(5-phospho-D-ribosyl)imidazole-4-carboxamido]succinate ⇌ 5-Amino-1-(5-Phospho-D-ribosyl)imidazole-4-carboxamide + Fumarate in the cytosol. adenylosuccinate lyase (EC 4.3.2.2), encoded by (purB or HMPREF1061_RS21580) or (HMPREF1061_RS21580 or purB).
- 10-Formyltetrahydrofolate + 5-Amino-1-(5-Phospho-D-ribosyl)imidazole-4-carboxamide ⇌ 5-Formamido-1-(5-phospho-D-ribosyl)imidazole-4-carboxamide + 5,6,7,8-Tetrahydrofolate in the cytosol. Phosphoribosylaminoimidazolecarboxamide Formyltransferase (EC 2.1.2.3), encoded by 997873.3.2292_12.peg or 997873.3.3555_12.peg.
- H2O + IMP ⇌ 5-Formamido-1-(5-phospho-D-ribosyl)imidazole-4-carboxamide in the cytosol. IMP Cyclohydrolase (EC 2.1.2.3, 3.5.4.10), encoded by 997873.3.3555_12.peg.
- L-glutamine + H2O + 5-Phospho-alpha-D-ribose 1-diphosphate → L-glutamate + Diphosphate + 5-Phospho-beta-D-ribosylamine in the cytosol. Glutamine Phosphoribosyldiphosphate Amidotransferase (EC 2.4.2.14), encoded by 997873.3.2258.peg or 997873.3.901.peg.
- ATP + Glycine + 5-Phospho-beta-D-ribosylamine → ADP + N1-(5-Phospho-D-ribosyl)glycinamide + H+ + phosphate in the cytosol. phosphoribosylglycinamide synthetase (EC 6.3.4.13), encoded by 997873.3.4033.peg.
- 10-Formyltetrahydrofolate + N1-(5-Phospho-D-ribosyl)glycinamide → N2-Formyl-N1-(5-phospho-D-ribosyl)glycinamide + H+ + 5,6,7,8-Tetrahydrofolate in the cytosol. phosphoribosylglycinamide formyltransferase, irreversible (EC 2.1.2.2), encoded by 997873.3.1759_4.peg or 997873.3.3925_3.peg.
- ATP + N2-Formyl-N1-(5-phospho-D-ribosyl)glycinamide + L-glutamine + H2O → ADP + 2-(Formamido)-N1-(5-phospho-D-ribosyl)acetamidine + L-glutamate + H+ + phosphate in the cytosol. Phosphoribosylformylglycinamidine Synthase (EC 6.3.5.3), encoded by 997873.3.2842_5_6.peg or 997873.3.2842_5_6.peg.
- ATP + 2-(Formamido)-N1-(5-phospho-D-ribosyl)acetamidine → ADP + 5-amino-1-(5-phospho-D-ribosyl)imidazole + 2 H+ + phosphate in the cytosol. phosphoribosylaminoimidazole synthase (EC 6.3.3.1), encoded by 997873.3.273_8.peg.
- 5-amino-1-(5-phospho-D-ribosyl)imidazole + ATP + Bicarbonate → 5-amino-1-(5-phospho-D-ribosyl)imidazole-4-carboxylate + ADP + H+ + phosphate in the cytosol. Phosphoribosylaminoimidazole carboxylase (EC 4.1.1.21), encoded by 997873.3.4743_22.peg.
- 5-amino-1-(5-phospho-D-ribosyl)imidazole-4-carboxylate + L-aspartate + ATP → (S)-2-[5-Amino-1-(5-phospho-D-ribosyl)imidazole-4-carboxamido]succinate + ADP + H+ + phosphate in the cytosol. phosphoribosylaminoimidazolesuccinocarboxamide synthase (EC 6.3.2.6), encoded by 997873.3.279_10.peg.
- ATP + Formate + N1-(5-Phospho-D-ribosyl)glycinamide → ADP + N2-Formyl-N1-(5-phospho-D-ribosyl)glycinamide + H+ + phosphate in the cytosol. GAR transformylase-T (EC 2.1.2.-), encoded by purT or HMPREF1061_RS13745.

Subsystem: Purine synthesis